Reactions with no subsystem in Acinetobacter baumannii NIPH 335
Subsystem of AGORA2 Acinetobacter baumannii NIPH 335, a genome-scale metabolic model of Acinetobacter baumannii NIPH 335, version 2.01. It holds 19 reactions and 7 genes.

- ADP [cytosol] + 4 H+ [periplasm] + phosphate [cytosol] → ATP [cytosol] + H2O [cytosol] + 3 H+ [cytosol]. ATP synthase (four protons for one ATP), periplasmatic, no gene assigned.
- 2 H+ [cytosol] + 0.5 O2 [cytosol] + Ubiquinol-8 [cytosol] → H2O [cytosol] + 2 H+ [periplasm] + Ubiquinone-8 [cytosol]. cytochrome oxidase bd (ubiquinol-8: 2 protons), periplasmatic, no gene assigned.
- Reduced FMN + Isethionic acid + O2 → FMN + glycolaldehyde + H2O + H+ + Sulfite in the cytosol. FMNH2-dependent monooxygenase (EC 1.14.14.5), encoded by F920_RS22720.
- Reduced FMN + methanesulfonate + O2 → formaldehyde + FMN + H2O + H+ + Sulfite in the cytosol. FMNH2-dependent monooxygenase (methanesulfonate) (EC 1.14.14.34, 1.14.14.5, 1.14.14.), encoded by F920_RS22720.
- ethanesulfonate + Reduced FMN + O2 → Acetaldehyde + FMN + H2O + H+ + Sulfite in the cytosol. FMNH2-dependent monooxygenase (ethanesulfonate), encoded by F920_RS22720.
- butanesulfonate + Reduced FMN + O2 → Butanal + FMN + H2O + H+ + Sulfite in the cytosol. FMNH2-dependent monooxygenase (butanesulfonate) (EC 1.14.14.5), encoded by F920_RS22720.
- Reduced FMN + hexanesulfonate + O2 → FMN + H2O + H+ + hexanal + Sulfite in the cytosol. FMN-dependent monooxygenase (hexanesulfonate), encoded by F920_RS22720.
- Reduced FMN + O2 + sulfoacetate → FMN + glyoxylate + H2O + H+ + Sulfite in the cytosol. FMNH2-dependent monooxygenase (sulfoacetate), encoded by F920_RS22720.
- Reduced ferredoxin + NADP+ ⇌ Oxidized ferredoxin + H+ + NADPH in the cytosol. ferredoxin oxidoreductase (EC 1.18.1.2), encoded by F920_RS19435 or F920_RS10650.
- Hydrogen [cytosol] + 2 H+ [cytosol] + Ubiquinone-8 [cytosol] → 2 H+ [periplasm] + Ubiquinol-8 [cytosol]. hydrogenase (ubiquinone-8: 2 protons), periplasmatic, no gene assigned.
- H+ + NADH + Ubiquinone-8 → NAD+ + Ubiquinol-8 in the cytosol. NADH dehydrogenase (ubiquinone-8 ) (EC 1.6.5.3), encoded by F920_RS12915 or F920_RS09855.
- 4.5 H+ [cytosol] + NADH [cytosol] + Ubiquinone-8 [cytosol] → 3.5 H+ [periplasm] + NAD+ [cytosol] + Ubiquinol-8 [cytosol]. NADH dehydrogenase (ubiquinone-8 & 3.5 protons), periplasmatic, no gene assigned.
- 2-Demethylmenaquinone 8 + H+ + NADH → 2-Demethylmenaquinol 8 + NAD+ in the cytosol. NADH dehydrogenase (demethylmenaquinone-8 & 0 protons) (EC 1.6.5.3), encoded by F920_RS09855 or F920_RS12915.
- 5 H+ + 3 NADH + Nitrite → 2 H2O + 3 NAD+ + Ammonium in the cytosol. nitrite Reductase (NADH) (EC 1.7.1.15), encoded by 1217633.3.1497_49.peg or 1217633.3.1498_49.peg.
- 5 H+ + 3 NADPH + Nitrite → 2 H2O + 3 NADP+ + Ammonium in the cytosol. Nitrite reductase (NADP) (EC 1.7.1.4), encoded by 1217633.3.1497_49.peg or 1217633.3.1498_49.peg.
- 4 H+ [cytosol] + Menaquinol 8 [cytosol] + 0.5 O2 [cytosol] → H2O [cytosol] + 4 H+ [periplasm] + Menaquinone 8 [cytosol]. Cytochrome oxidase, proton pump (Menaquinol), periplasmatic, no gene assigned.
- H+ + Menaquinone 8 + NADH → Menaquinol 8 + NAD+ in the cytosol. NADH dehydrogenase (menaquinone-8 & 0 protons) (EC 1.6.5.3), encoded by F920_RS09855 or F920_RS12915.
- 2 H+ [cytosol] + Menaquinol 8 [cytosol] + 0.5 O2 [cytosol] → H2O [cytosol] + 2 H+ [periplasm] + Menaquinone 8 [cytosol]. cytochrome oxidase bd (menaquinol-8: 2 protons), periplasmatic, no gene assigned.
- 0.0030965 10-Formyltetrahydrofolate + 0.0030965 2-Demethylmenaquinone 8 + 0.0030965 5-Methyltetrahydrofolate + 0.0030965 acyl carrier protein + 0.025011 Peptidoglycan polymer (n subunits) + 0.0030965 Adenosylcobalamin + 0.42793 L-alanine + 0.0030965 S-Adenosyl-L-methionine + 0.2467 L-arginine + 0.20083 L-asparagine + 0.20083 L-aspartate + 40.1102 ATP + 0.0030965 calcium(2+) + 0.0030965 Chloride + 0.010648 cardiolipin (tetraoctadecanoyl, n-C18:0) + 0.010648 cardiolipin (14-methyl-hexadecanoyl, anteiso-C17) + 0.010648 cardiolipin (15-methyl-hexadecanoyl, iso-C17) + 0.0030965 CoA + 0.0030965 Co2+ + 0.025011 core oligosaccharide lipid A + 0.084104 CTP + 0.0030965 Cu2+ + 0.076147 L-cysteine + 0.019387 dATP + 0.012658 dCTP + 0.012658 dGTP + DNA replication + 0.02504 dTDP-L-rhamnose + 0.019387 dTTP + 0.0030965 FAD + 0.0030965 Fe2+ + 0.0030965 Fe3+ + 0.21909 L-glutamine + 0.21909 L-glutamate + 0.50987 Glycine + 0.0030965 Reduced glutathione + 0.13541 GTP + 35.5403 H2O + 0.079264 L-histidine + 0.2418 L-isoleucine + 0.0030965 potassium + 0.02504 KDO(2)-lipid IV(A) with laurate + 0.37539 L-leucine + 0.28544 L-lysine + 0.1278 L-methionine + 0.0030965 magnesium + 0.0030965 Mn2+ + 0.0030965 Menaquinone 8 + 0.0030965 NAD+ + 0.0030965 NADP+ + 0.010648 phosphatidylethanolamine (dioctadecanoyl, n-C18:0) + 0.010648 Phosphatidylethanolamine (14-methyl-hexadecanoyl, anteiso-C17) + 0.010648 Phosphatidylethanolamine (15-methyl-hexadecanoyl, iso-C17) + 0.010648 Phosphatidylglycerol (dioctadecanoyl, n-C18:0) + 0.010648 Phosphatidylglycerol (14-methyl-hexadecanoyl, anteiso-C17) + 0.010648 Phosphatidylglycerol (15-methyl-hexadecanoyl, iso-C17) + 0.15452 L-phenylalanine + 0.0030965 Protoheme + 0.18435 L-proline + Protein biosynthesis + 0.0030965 Putrescine + 0.0030965 Pyridoxal 5-phosphate + 0.0030965 Ubiquinone-8 + 0.0030965 Riboflavin + RNA transcription + 0.17946 L-serine + 0.0030965 Siroheme + 0.0030965 sulfate + 0.0030965 Spermidine + 0.0030965 5,6,7,8-Tetrahydrofolate + 0.0030965 Thiamine diphosphate + 0.21107 L-threonine + 0.047202 L-tryptophan + 0.12068 L-tyrosine + 0.025011 Undecaprenyl diphosphate + 0.090832 UTP + 0.35223 L-valine + 0.0030965 Zinc → 0.025011 Peptidoglycan polymer (n-1 subunits) + 40 ADP + 0.0030965 apoprotein + Produced biomass + 0.0030965 Cobinamide + 0.0030965 5,6-Dimethylbenzimidazole + 40 H+ + 39.9969 phosphate + 0.48461 Diphosphate in the cytosol. bio1, no gene assigned.

Genes: F920_RS22720, F920_RS19435, F920_RS10650, F920_RS09855, F920_RS12915, 1217633.3.1497_49.peg, 1217633.3.1498_49.peg